One subsystem of Gut microbiome atlas model msp_0573, a genome-scale metabolic model of Eggerthella lenta (metagenomic species pangenome msp_0573): 16 reactions.
The model file names no subsystems; reactions are grouped by the subsystem or pathway that their identifiers have in BiGG, VMH, KEGG or MetaCyc, so a group may be only a fragment of its pathway.

reaction | equation | compartment | EC | gene rule | PMID
rxn04345 | dTDP-L-oleandrose + Avermectin B2a aglycone <=> dTDP + Avermectin B2a monosaccharide | cytosol | 2.4.1.- | - | -
rxn04346 | dTDP-L-oleandrose + Avermectin B2a monosaccharide <=> dTDP + Avermectin B2a | cytosol | 2.4.1.- | - | -
rxn04347 | dTDP-L-oleandrose + Avermectin A2a aglycone <=> dTDP + Avermectin A2a monosaccharide | cytosol | 2.4.1.- | - | -
rxn04348 | dTDP-L-oleandrose + Avermectin A2a monosaccharide <=> dTDP + Avermectin A2a | cytosol | 2.4.1.- | - | -
rxn04349 | dTDP-L-oleandrose + Avermectin B1a aglycone <=> dTDP + Avermectin B1a monosaccharide | cytosol | 2.4.1.- | - | -
rxn04350 | dTDP-L-oleandrose + Avermectin B1a monosaccharide <=> dTDP + Avermectin B1a | cytosol | 2.4.1.- | - | -
rxn04351 | dTDP-L-oleandrose + Avermectin A1a aglycone <=> dTDP + Avermectin A1a monosaccharide | cytosol | 2.4.1.- | - | -
rxn04352 | dTDP-L-oleandrose + Avermectin A1a monosaccharide <=> dTDP + Avermectin A1a | cytosol | 2.4.1.- | - | -
rxn04353 | dTDP-L-oleandrose + Avermectin B2b aglycone <=> dTDP + Avermectin B2b monosaccharide | cytosol | 2.4.1.- | - | -
rxn04354 | dTDP-L-oleandrose + Avermectin B2b monosaccharide <=> dTDP + Avermectin B2b | cytosol | 2.4.1.- | - | -
rxn04355 | dTDP-L-oleandrose + Avermectin A2b aglycone <=> dTDP + Avermectin A2b monosaccharide | cytosol | 2.4.1.- | - | -
rxn04356 | dTDP-L-oleandrose + Avermectin A2b monosaccharide <=> dTDP + Avermectin A2b | cytosol | 2.4.1.- | - | -
rxn04357 | dTDP-L-oleandrose + Avermectin B1b aglycone <=> dTDP + Avermectin B1b monosaccharide | cytosol | 2.4.1.- | - | -
rxn04358 | dTDP-L-oleandrose + Avermectin B1b monosaccharide <=> dTDP + Avermectin B1b | cytosol | 2.4.1.- | - | -
rxn04359 | dTDP-L-oleandrose + Avermectin A1b aglycone <=> dTDP + Avermectin A1b monosaccharide | cytosol | 2.4.1.- | - | -
rxn04360 | dTDP-L-oleandrose + Avermectin A1b monosaccharide <=> dTDP + Avermectin A1b | cytosol | 2.4.1.- | - | -

Subsystem: Biosynthesis of 12-, 14- and 16-membered macrolides